# Fatty acid metabolism - Thomasclavelia ramosa
KEGG pathway erm01212
Organism: Thomasclavelia ramosa (Prokaryotes > Bacteria > other Bacillota > Thomasclavelia)
Genes are placed on KEGG's reference pathway by orthology. The organism may not use every step.
Class: Pathway map

## Fatty acid biosynthesis, elongation (module M00083, complete in this genome)
1) Acetyl-[acyl-carrier protein] + Malonyl-[acyl-carrier protein] => Acetoacetyl-[acp]. Acetyl-[acyl-carrier protein] + Malonyl-[acyl-carrier protein] <=> Acetoacetyl-[acp] + CO2 + Acyl-carrier protein (R04355, EC 2.3.1.179). Catalysed by 3-oxoacyl-[acyl-carrier-protein] synthase II: fabF (EYR00_02490).
2) Acetoacetyl-[acp] => (3R)-3-Hydroxybutanoyl-[acyl-carrier protein]. (3R)-3-Hydroxybutanoyl-[acyl-carrier protein] + NADP+ <=> Acetoacetyl-[acp] + NADPH + H+ (R04533, EC 1.1.1.100). Catalysed by 3-oxoacyl-[acyl-carrier protein] reductase: fabG (EYR00_02485), EYR00_08150.
3) (3R)-3-Hydroxybutanoyl-[acyl-carrier protein] => But-2-enoyl-[acyl-carrier protein]. (3R)-3-Hydroxybutanoyl-[acyl-carrier protein] <=> But-2-enoyl-[acyl-carrier protein] + H2O (R04428, EC 4.2.1.59). Catalysed by 3-hydroxyacyl-[acyl-carrier-protein] dehydratase: fabZ (EYR00_02495).
4) But-2-enoyl-[acyl-carrier protein] => Butyryl-[acp]. Butyryl-[acp] + NAD+ <=> But-2-enoyl-[acyl-carrier protein] + NADH + H+ (R04429, EC 1.3.1.9). Catalysed by enoyl-[acyl-carrier protein] reductase II: EYR00_02470.
5) Butyryl-[acp] + Malonyl-[acyl-carrier protein] => 3-Oxohexanoyl-[acp]. Butyryl-[acp] + Malonyl-[acyl-carrier protein] <=> 3-Oxohexanoyl-[acp] + CO2 + Acyl-carrier protein (R04952, EC 2.3.1.179). Catalysed by 3-oxoacyl-[acyl-carrier-protein] synthase II: fabF.
6) 3-Oxohexanoyl-[acp] => (3R)-3-Hydroxyhexanoyl-[acyl-carrier protein]. (3R)-3-Hydroxyhexanoyl-[acyl-carrier protein] + NADP+ <=> 3-Oxohexanoyl-[acp] + NADPH + H+ (R04953, EC 1.1.1.100). Catalysed by 3-oxoacyl-[acyl-carrier protein] reductase: fabG, EYR00_08150.
7) (3R)-3-Hydroxyhexanoyl-[acyl-carrier protein] => trans-Hex-2-enoyl-[acp]. (3R)-3-Hydroxyhexanoyl-[acyl-carrier protein] <=> trans-Hex-2-enoyl-[acp] + H2O (R04954, EC 4.2.1.59). Catalysed by 3-hydroxyacyl-[acyl-carrier-protein] dehydratase: fabZ.
8) trans-Hex-2-enoyl-[acp] => Hexanoyl-[acp]. Hexanoyl-[acp] + NAD+ <=> trans-Hex-2-enoyl-[acp] + NADH + H+ (R04955, EC 1.3.1.9). Catalysed by enoyl-[acyl-carrier protein] reductase II: EYR00_02470.
9) Hexanoyl-[acp] + Malonyl-[acyl-carrier protein] => 3-Oxooctanoyl-[acp]. Hexanoyl-[acp] + Malonyl-[acyl-carrier protein] <=> 3-Oxooctanoyl-[acp] + CO2 + Acyl-carrier protein (R04957, EC 2.3.1.179). Catalysed by 3-oxoacyl-[acyl-carrier-protein] synthase II: fabF.
10) 3-Oxooctanoyl-[acp] => (3R)-3-Hydroxyoctanoyl-[acyl-carrier protein]. (3R)-3-Hydroxyoctanoyl-[acyl-carrier protein] + NADP+ <=> 3-Oxooctanoyl-[acp] + NADPH + H+ (R04536, EC 1.1.1.100). Catalysed by 3-oxoacyl-[acyl-carrier protein] reductase: fabG, EYR00_08150.
11) (3R)-3-Hydroxyoctanoyl-[acyl-carrier protein] => trans-Oct-2-enoyl-[acp]. (3R)-3-Hydroxyoctanoyl-[acyl-carrier protein] <=> trans-Oct-2-enoyl-[acp] + H2O (R04537, EC 4.2.1.59). Catalysed by 3-hydroxyacyl-[acyl-carrier-protein] dehydratase: fabZ.
12) trans-Oct-2-enoyl-[acp] => Octanoyl-[acp]. Octanoyl-[acp] + NAD+ <=> trans-Oct-2-enoyl-[acp] + NADH + H+ (R04958, EC 1.3.1.9). Catalysed by enoyl-[acyl-carrier protein] reductase II: EYR00_02470.
13) Octanoyl-[acp] + Malonyl-[acyl-carrier protein] => 3-Oxodecanoyl-[acp]. Octanoyl-[acp] + Malonyl-[acyl-carrier protein] <=> 3-Oxodecanoyl-[acp] + CO2 + Acyl-carrier protein (R04960, EC 2.3.1.179). Catalysed by 3-oxoacyl-[acyl-carrier-protein] synthase II: fabF.
14) 3-Oxodecanoyl-[acp] => (3R)-3-Hydroxydecanoyl-[acyl-carrier protein]. (3R)-3-Hydroxydecanoyl-[acyl-carrier protein] + NADP+ <=> 3-Oxodecanoyl-[acp] + NADPH (R04534, EC 1.1.1.100). Catalysed by 3-oxoacyl-[acyl-carrier protein] reductase: fabG, EYR00_08150.
15) (3R)-3-Hydroxydecanoyl-[acyl-carrier protein] => trans-Dec-2-enoyl-[acp]. (3R)-3-Hydroxydecanoyl-[acyl-carrier protein] <=> trans-Dec-2-enoyl-[acp] + H2O (R04535, EC 4.2.1.59). Catalysed by 3-hydroxyacyl-[acyl-carrier-protein] dehydratase: fabZ.
16) trans-Dec-2-enoyl-[acp] => Decanoyl-[acp]. Decanoyl-[acp] + NAD+ <=> trans-Dec-2-enoyl-[acp] + NADH + H+ (R04961, EC 1.3.1.9). Catalysed by enoyl-[acyl-carrier protein] reductase II: EYR00_02470.
17) Decanoyl-[acp] + Malonyl-[acyl-carrier protein] => 3-Oxododecanoyl-[acp]. Decanoyl-[acp] + Malonyl-[acyl-carrier protein] <=> 3-Oxododecanoyl-[acp] + CO2 + Acyl-carrier protein (R04963, EC 2.3.1.179). Catalysed by 3-oxoacyl-[acyl-carrier-protein] synthase II: fabF.
18) 3-Oxododecanoyl-[acp] => (3R)-3-Hydroxydodecanoyl-[acyl-carrier protein]. (3R)-3-Hydroxydodecanoyl-[acyl-carrier protein] + NADP+ <=> 3-Oxododecanoyl-[acp] + NADPH + H+ (R04964, EC 1.1.1.100). Catalysed by 3-oxoacyl-[acyl-carrier protein] reductase: fabG, EYR00_08150.
19) (3R)-3-Hydroxydodecanoyl-[acyl-carrier protein] => trans-Dodec-2-enoyl-[acp]. (3R)-3-Hydroxydodecanoyl-[acyl-carrier protein] <=> trans-Dodec-2-enoyl-[acp] + H2O (R04965, EC 4.2.1.59). Catalysed by 3-hydroxyacyl-[acyl-carrier-protein] dehydratase: fabZ.
20) trans-Dodec-2-enoyl-[acp] => Dodecanoyl-[acyl-carrier protein]. Dodecanoyl-[acyl-carrier protein] + NAD+ <=> trans-Dodec-2-enoyl-[acp] + NADH + H+ (R04724, EC 1.3.1.9). Catalysed by enoyl-[acyl-carrier protein] reductase II: EYR00_02470.
21) Dodecanoyl-[acyl-carrier protein] + Malonyl-[acyl-carrier protein] => 3-Oxotetradecanoyl-[acp]. Dodecanoyl-[acyl-carrier protein] + Malonyl-[acyl-carrier protein] <=> 3-Oxotetradecanoyl-[acp] + CO2 + Acyl-carrier protein (R04726, EC 2.3.1.179). Catalysed by 3-oxoacyl-[acyl-carrier-protein] synthase II: fabF.
22) 3-Oxotetradecanoyl-[acp] => (3R)-3-Hydroxytetradecanoyl-[acyl-carrier protein]. (3R)-3-Hydroxytetradecanoyl-[acyl-carrier protein] + NADP+ <=> 3-Oxotetradecanoyl-[acp] + NADPH + H+ (R04566, EC 1.1.1.100). Catalysed by 3-oxoacyl-[acyl-carrier protein] reductase: fabG, EYR00_08150.
23) (3R)-3-Hydroxytetradecanoyl-[acyl-carrier protein] => trans-Tetradec-2-enoyl-[acp]. (3R)-3-Hydroxytetradecanoyl-[acyl-carrier protein] <=> trans-Tetradec-2-enoyl-[acp] + H2O (R04568, EC 4.2.1.59). Catalysed by 3-hydroxyacyl-[acyl-carrier-protein] dehydratase: fabZ.
24) trans-Tetradec-2-enoyl-[acp] => Tetradecanoyl-[acp]. Tetradecanoyl-[acp] + NAD+ <=> trans-Tetradec-2-enoyl-[acp] + NADH + H+ (R04966, EC 1.3.1.9). Catalysed by enoyl-[acyl-carrier protein] reductase II: EYR00_02470.
25) Tetradecanoyl-[acp] + Malonyl-[acyl-carrier protein] => 3-Oxohexadecanoyl-[acp]. Tetradecanoyl-[acp] + Malonyl-[acyl-carrier protein] <=> 3-Oxohexadecanoyl-[acp] + CO2 + Acyl-carrier protein (R04968, EC 2.3.1.179). Catalysed by 3-oxoacyl-[acyl-carrier-protein] synthase II: fabF.
26) 3-Oxohexadecanoyl-[acp] => (3R)-3-Hydroxypalmitoyl-[acyl-carrier protein]. (3R)-3-Hydroxypalmitoyl-[acyl-carrier protein] + NADP+ <=> 3-Oxohexadecanoyl-[acp] + NADPH + H+ (R04543, EC 1.1.1.100). Catalysed by 3-oxoacyl-[acyl-carrier protein] reductase: fabG, EYR00_08150.
27) (3R)-3-Hydroxypalmitoyl-[acyl-carrier protein] => trans-Hexadec-2-enoyl-[acp]. (3R)-3-Hydroxypalmitoyl-[acyl-carrier protein] <=> trans-Hexadec-2-enoyl-[acp] + H2O (R04544, EC 4.2.1.59). Catalysed by 3-hydroxyacyl-[acyl-carrier-protein] dehydratase: fabZ.
28) trans-Hexadec-2-enoyl-[acp] => Hexadecanoyl-[acp]. Hexadecanoyl-[acp] + NAD+ <=> trans-Hexadec-2-enoyl-[acp] + NADH + H+ (R04969, EC 1.3.1.9). Catalysed by enoyl-[acyl-carrier protein] reductase II: EYR00_02470.

## Fatty acid biosynthesis, initiation (module M00082, complete in this genome)
1) Acetyl-CoA => Malonyl-CoA. ATP + Acetyl-CoA + HCO3- <=> ADP + Orthophosphate + Malonyl-CoA (R00742, EC 6.4.1.2). Catalysed by acetyl-CoA carboxylase, biotin carboxylase subunit: EYR00_02445; acetyl-CoA carboxylase carboxyl transferase subunit alpha: EYR00_02455; acetyl-CoA carboxylase carboxyl transferase subunit beta: EYR00_02450; acetyl-CoA carboxylase biotin carboxyl carrier protein: accB (EYR00_02440).
2) Malonyl-CoA => Malonyl-[acyl-carrier protein]. Malonyl-CoA + Acyl-carrier protein <=> CoA + Malonyl-[acyl-carrier protein] (R01626, EC 2.3.1.39). Catalysed by [acyl-carrier-protein] S-malonyltransferase: fabD (EYR00_02480).
3) From the substrate of step 1: Acetyl-CoA => Acetyl-[acyl-carrier protein]. Reaction R01624. No gene is listed for this step.
4) Acetyl-[acyl-carrier protein] + Malonyl-[acyl-carrier protein] => Acetoacetyl-[acp]. Reaction R04355 (fabF), as in step 1 of module M00083.
  Alternative to steps 3-4: Acetyl-CoA + Malonyl-[acyl-carrier protein] => Acetoacetyl-[acp]. Acetyl-CoA + Malonyl-[acyl-carrier protein] <=> Acetoacetyl-[acp] + CoA + CO2 (R10707, EC 2.3.1.180). Catalysed by 3-oxoacyl-[acyl-carrier-protein] synthase III: EYR00_02465.

## Further reactions
  Hexadecanoyl-[acp] => 3-Oxostearoyl-[acp]. Hexadecanoyl-[acp] + Malonyl-[acyl-carrier protein] <=> 3-Oxostearoyl-[acp] + Acyl-carrier protein + CO2 (R07762, EC 2.3.1.179). Catalysed by 3-oxoacyl-[acyl-carrier-protein] synthase II: fabF.
  3-Oxostearoyl-[acp] => (3R)-3-Hydroxyoctadecanoyl-[acyl-carrier protein]. 3-Oxostearoyl-[acp] + NADPH + H+ <=> (3R)-3-Hydroxyoctadecanoyl-[acyl-carrier protein] + NADP+ (R07763, EC 1.1.1.100). Catalysed by 3-oxoacyl-[acyl-carrier protein] reductase: fabG, EYR00_08150.
  (3R)-3-Hydroxyoctadecanoyl-[acyl-carrier protein] => (2E)-Octadecenoyl-[acp]. (3R)-3-Hydroxyoctadecanoyl-[acyl-carrier protein] <=> (2E)-Octadecenoyl-[acp] + H2O (R07764, EC 2.3.1.-, 4.2.1.-). Catalysed by 3-hydroxyacyl-[acyl-carrier-protein] dehydratase: fabZ.
  (2E)-Octadecenoyl-[acp] => Octadecanoyl-[acyl-carrier protein]. (2E)-Octadecenoyl-[acp] + NADH + H+ <=> Octadecanoyl-[acyl-carrier protein] + NAD+ (R07765, EC 1.3.1.9). Catalysed by enoyl-[acyl-carrier protein] reductase II: EYR00_02470.

## Modules complete in this genome
  Fatty acid biosynthesis, initiation (M00082)
  Fatty acid biosynthesis, elongation (M00083)

## Related pathways
  Citrate cycle (TCA cycle)
